Aminoacyl-tRNA biosynthesis - Candidatus Endomicrobiellum trichonymphae Rs-D17
KEGG pathway eti00970
Organism: Candidatus Endomicrobiellum trichonymphae Rs-D17 (Prokaryotes > Bacteria > Elusimicrobiota > Endomicrobiellum)
The steps and any description are KEGG's general ones. This genome's genes are matched to them by orthology.
Only part of this genome's gene assignments is listed here.
Class: Genetic Information Processing > Translation

Reactions:
- L-Tyrosine => L-Tyrosyl-tRNA(Tyr). ATP + L-Tyrosine + tRNA(Tyr) <=> AMP + Diphosphate + L-Tyrosyl-tRNA(Tyr) (R02918, EC 6.1.1.1). Catalysed by tyrosyl-tRNA synthetase: tyrS (RSTT_282).
- L-Alanine => L-Alanyl-tRNA. ATP + L-Alanine + tRNA(Ala) <=> AMP + Diphosphate + L-Alanyl-tRNA (R03038, EC 6.1.1.7). Catalysed by alanyl-tRNA synthetase: alaS (RSTT_036).
- L-Arginine => L-Arginyl-tRNA(Arg). ATP + L-Arginine + tRNA(Arg) <=> AMP + Diphosphate + L-Arginyl-tRNA(Arg) (R03646, EC 6.1.1.19). Catalysed by arginyl-tRNA synthetase: argS (RSTT_688).
- L-Asparaginyl-tRNA(Asn) => L-Aspartyl-tRNA(Asn). L-Asparaginyl-tRNA(Asn) + L-Glutamate + Orthophosphate + ADP <=> L-Aspartyl-tRNA(Asn) + L-Glutamine + ATP + H2O (R04212, EC 6.3.5.6). Catalysed by aspartyl-tRNA(Asn)/glutamyl-tRNA(Gln) amidotransferase subunit A: gatA (RSTT_112); aspartyl-tRNA(Asn)/glutamyl-tRNA(Gln) amidotransferase subunit B: gatB (RSTT_111); aspartyl-tRNA(Asn)/glutamyl-tRNA(Gln) amidotransferase subunit C: gatC (RSTT_114).
- L-Cysteine => L-Cysteinyl-tRNA(Cys). ATP + L-Cysteine + tRNA(Cys) <=> AMP + Diphosphate + L-Cysteinyl-tRNA(Cys) (R03650, EC 6.1.1.16). Catalysed by cysteinyl-tRNA synthetase: cycS (RSTT_653).
- L-Glutamate => L-Glutamyl-tRNA(Gln). ATP + L-Glutamate + tRNA(Gln) <=> AMP + Diphosphate + L-Glutamyl-tRNA(Gln) (R03651, EC 6.1.1.24). Catalysed by nondiscriminating glutamyl-tRNA synthetase: gltX (RSTT_509).
- Glutaminyl-tRNA => L-Glutamyl-tRNA(Gln). Glutaminyl-tRNA + L-Glutamate + Orthophosphate + ADP <=> L-Glutamyl-tRNA(Gln) + L-Glutamine + ATP + H2O (R03905, EC 6.3.5.7). Catalysed by aspartyl-tRNA(Asn)/glutamyl-tRNA(Gln) amidotransferase subunit A: gatA; aspartyl-tRNA(Asn)/glutamyl-tRNA(Gln) amidotransferase subunit B: gatB; aspartyl-tRNA(Asn)/glutamyl-tRNA(Gln) amidotransferase subunit C: gatC.
- Glycine => Glycyl-tRNA(Gly). ATP + Glycine + tRNA(Gly) <=> AMP + Diphosphate + Glycyl-tRNA(Gly) (R03654, EC 6.1.1.14). Catalysed by glycyl-tRNA synthetase alpha chain: glyQ (RSTT_223); glycyl-tRNA synthetase beta chain: glyS (RSTT_224).
- L-Histidine => L-Histidyl-tRNA(His). ATP + L-Histidine + tRNA(His) <=> AMP + Diphosphate + L-Histidyl-tRNA(His) (R03655, EC 6.1.1.21). Catalysed by histidyl-tRNA synthetase: hisS (RSTT_504).
- L-Isoleucine => L-Isoleucyl-tRNA(Ile). ATP + L-Isoleucine + tRNA(Ile) <=> AMP + Diphosphate + L-Isoleucyl-tRNA(Ile) (R03656, EC 6.1.1.5). Catalysed by isoleucyl-tRNA synthetase: ileS (RSTT_579).
- L-Leucine => L-Leucyl-tRNA. ATP + L-Leucine + tRNA(Leu) <=> AMP + Diphosphate + L-Leucyl-tRNA (R03657, EC 6.1.1.4). Catalysed by leucyl-tRNA synthetase: leuS (RSTT_301).
- L-Lysine => L-Lysyl-tRNA. ATP + L-Lysine + tRNA(Lys) <=> AMP + Diphosphate + L-Lysyl-tRNA (R03658, EC 6.1.1.6). Catalysed by lysyl-tRNA synthetase, class II: lysS (RSTT_608).
- L-Methionine => L-Methionyl-tRNA. ATP + L-Methionine + tRNA(Met) <=> AMP + Diphosphate + L-Methionyl-tRNA (R03659, EC 6.1.1.10). Catalysed by methionyl-tRNA synthetase: metG (RSTT_323).
- L-Methionyl-tRNA + 10-Formyltetrahydrofolate <=> Tetrahydrofolate + N-Formylmethionyl-tRNA (R03940, EC 2.1.2.9). Catalysed by methionyl-tRNA formyltransferase: fmt (RSTT_008).
- L-Phenylalanine => L-Phenylalanyl-tRNA(Phe). ATP + L-Phenylalanine + tRNA(Phe) <=> AMP + Diphosphate + L-Phenylalanyl-tRNA(Phe) (R03660, EC 6.1.1.20). Catalysed by phenylalanyl-tRNA synthetase alpha chain: pheS (RSTT_269); phenylalanyl-tRNA synthetase beta chain: pheT (RSTT_270).
- L-Proline => L-Prolyl-tRNA(Pro). ATP + L-Proline + tRNA(Pro) <=> AMP + Diphosphate + L-Prolyl-tRNA(Pro) (R03661, EC 6.1.1.15). Catalysed by prolyl-tRNA synthetase: proS (RSTT_446).
- L-Serine => L-Seryl-tRNA(Ser). ATP + L-Serine + tRNA(Ser) <=> AMP + Diphosphate + L-Seryl-tRNA(Ser) (R03662, EC 6.1.1.11). Catalysed by seryl-tRNA synthetase: serS (RSTT_023).
- L-Threonine => L-Threonyl-tRNA(Thr). ATP + L-Threonine + tRNA(Thr) <=> AMP + Diphosphate + L-Threonyl-tRNA(Thr) (R03663, EC 6.1.1.3). Catalysed by threonyl-tRNA synthetase: thrS (RSTT_225).
- L-Tryptophan => L-Tryptophanyl-tRNA(Trp). ATP + L-Tryptophan + tRNA(Trp) <=> AMP + Diphosphate + L-Tryptophanyl-tRNA(Trp) (R03664, EC 6.1.1.2). Catalysed by tryptophanyl-tRNA synthetase: trpS (RSTT_273).
- L-Valine => L-Valyl-tRNA(Val). ATP + L-Valine + tRNA(Val) <=> AMP + Diphosphate + L-Valyl-tRNA(Val) (R03665, EC 6.1.1.9). Catalysed by valyl-tRNA synthetase: valS (RSTT_522).
- L-Aspartate => L-Aspartyl-tRNA(Asp). tRNA(Asp) + L-Aspartate + ATP <=> L-Aspartyl-tRNA(Asp) + Diphosphate + AMP (R05577, EC 6.1.1.12). Catalysed by aspartyl-tRNA synthetase: aspS (RSTT_308).
- L-Glutamate => L-Glutamyl-tRNA(Glu). tRNA(Glu) + L-Glutamate + ATP <=> L-Glutamyl-tRNA(Glu) + Diphosphate + AMP (R05578, EC 6.1.1.17, 6.1.1.24). Catalysed by glutamyl-tRNA synthetase: gltX.
- L-Serine => L-Seryl-tRNA(Sec). ATP + L-Serine + tRNA(Sec) <=> AMP + Diphosphate + L-Seryl-tRNA(Sec) (R08218, EC 6.1.1.11). Catalysed by seryl-tRNA synthetase: serS.

Other genes on the map:
- RSTT_t043: tRNA Asn [K14220]
- RSTT_t042: tRNA Asp [K14221]
- RSTT_t031: tRNA Cys [K14222]
- RSTT_t023: tRNA His [K14226]
- RSTT_t007: tRNA Ile [K14227]
- RSTT_t028: tRNA Phe [K14231]
- RSTT_t018: tRNA Trp [K14235]
- RSTT_t015: tRNA Tyr [K14236]
